LIHC (SysBioChalmers/EnzymeConstrained_humanModels): Transport reactions (part 7 of 14)
Organism: Homo sapiens
2536 reactions and 575 genes.

1006. HMR_4863
   succinate [cytosol] + sulfate [mitochondria] <-> succinate [mitochondria] + sulfate [cytosol]
   Genes: SLC25A10
   Evidence: PMID 14598172, 10585886, 4424886, 4441366, 5099217, 8329439

1007. HMR_4851
   AKG [cytosol] + succinate [mitochondria] <-> AKG [mitochondria] + succinate [cytosol]
   Genes: SLC25A10
   Evidence: PMID 14598172, 17173541, 18406340, 10585886, 4424886, 4441366, 5099217, 8329439

1008. HMR_4852
   AKG [cytosol] + malate [mitochondria] <-> AKG [mitochondria] + malate [cytosol]
   Genes: SLC25A11
   Evidence: PMID 14598172, 17173541, 18406340, 10585886, 4424886, 4441366, 5099217, 8329439

1009. HMR_6286
   AKG [mitochondria] + citrate [cytosol] + H+ [cytosol] -> AKG [cytosol] + citrate [mitochondria] + H+ [mitochondria]
   Genes: SLC25A1
   Evidence: PMID 14598172

1010. HMR_6014
   AKG [cytosol] + pyruvate [extracellular] <-> AKG [extracellular] + pyruvate [cytosol]
   Genes: SLC16A8 or SLC16A6 or SLC16A7 or SLC16A3 or SLC16A1 or SLC16A4 or SLC16A5 or ENSG00000281917
   Evidence: PMID 12739169

1011. HMR_4933
   AKG [extracellular] + Na+ [extracellular] -> AKG [cytosol] + Na+ [cytosol]
   Genes: SLC25A19
   Evidence: PMID 11287335, 11327718

1012. HMR_6022
   acetate [extracellular] + AKG [cytosol] <-> acetate [cytosol] + AKG [extracellular]
   Genes: SLC16A8 or SLC16A6 or SLC16A7 or SLC16A3 or SLC16A1 or SLC16A4 or SLC16A5 or ENSG00000281917
   Evidence: PMID 12739169

1013. HMR_6001
   acetate [cytosol] + acetoacetate [extracellular] <-> acetate [extracellular] + acetoacetate [cytosol]
   Genes: SLC16A8 or SLC16A6 or SLC16A7 or SLC16A3 or SLC16A1 or SLC16A4 or SLC16A5 or ENSG00000281917
   Evidence: PMID 12739169

1014. HMR_4935
   acetate [extracellular] + H+ [extracellular] -> acetate [cytosol] + H+ [cytosol]
   Genes: SLC16A8 or SLC16A6 or SLC16A7 or SLC16A3 or SLC16A1 or SLC16A4 or SLC16A5 or ENSG00000281917
   Evidence: PMID 12107270, 12739169, 12829793, 17173541, 17245649, 18305372, 18375207, 8476015, 8557697, 9651205, 9786900

1015. HMR_6008
   2-hydroxybutyrate [cytosol] + acetate [extracellular] <-> 2-hydroxybutyrate [extracellular] + acetate [cytosol]
   Genes: SLC16A8 or SLC16A6 or SLC16A7 or SLC16A3 or SLC16A1 or SLC16A4 or SLC16A5 or ENSG00000281917
   Evidence: PMID 12739169

1016. HMR_6006
   2-hydroxybutyrate [cytosol] + acetoacetate [extracellular] <-> 2-hydroxybutyrate [extracellular] + acetoacetate [cytosol]
   Genes: SLC16A8 or SLC16A6 or SLC16A7 or SLC16A3 or SLC16A1 or SLC16A4 or SLC16A5 or ENSG00000281917
   Evidence: PMID 12739169

1017. HMR_6007
   2-hydroxybutyrate [cytosol] + pyruvate [extracellular] <-> 2-hydroxybutyrate [extracellular] + pyruvate [cytosol]
   Genes: SLC16A8 or SLC16A6 or SLC16A7 or SLC16A3 or SLC16A1 or SLC16A4 or SLC16A5 or ENSG00000281917
   Evidence: PMID 12739169

1018. HMR_6009
   2-hydroxybutyrate [cytosol] + formate [extracellular] <-> 2-hydroxybutyrate [extracellular] + formate [cytosol]
   Genes: SLC16A8 or SLC16A6 or SLC16A7 or SLC16A3 or SLC16A1 or SLC16A4 or SLC16A5 or ENSG00000281917
   Evidence: PMID 12739169

1019. HMR_6010
   2-hydroxybutyrate [cytosol] + propanoate [extracellular] <-> 2-hydroxybutyrate [extracellular] + propanoate [cytosol]
   Genes: SLC16A8 or SLC16A6 or SLC16A7 or SLC16A3 or SLC16A1 or SLC16A4 or SLC16A5 or ENSG00000281917
   Evidence: PMID 12739169

1020. HMR_6011
   2-hydroxybutyrate [cytosol] + L-lactate [extracellular] <-> 2-hydroxybutyrate [extracellular] + L-lactate [cytosol]
   Genes: SLC16A8 or SLC16A6 or SLC16A7 or SLC16A3 or SLC16A1 or SLC16A4 or SLC16A5 or ENSG00000281917
   Evidence: PMID 12739169

1021. HMR_6012
   2-hydroxybutyrate [cytosol] + butyrate [extracellular] <-> 2-hydroxybutyrate [extracellular] + butyrate [cytosol]
   Genes: SLC16A8 or SLC16A6 or SLC16A7 or SLC16A3 or SLC16A1 or SLC16A4 or SLC16A5 or ENSG00000281917
   Evidence: PMID 12739169

1022. HMR_6013
   2-hydroxybutyrate [cytosol] + retinoate [extracellular] <-> 2-hydroxybutyrate [extracellular] + retinoate [cytosol]
   Genes: SLC16A8 or SLC16A6 or SLC16A7 or SLC16A3 or SLC16A1 or SLC16A4 or SLC16A5 or ENSG00000281917
   Evidence: PMID 12739169

1023. HMR_6030
   2-hydroxybutyrate [cytosol] + AKG [extracellular] <-> 2-hydroxybutyrate [extracellular] + AKG [cytosol]
   Genes: SLC16A8 or SLC16A6 or SLC16A7 or SLC16A3 or SLC16A1 or SLC16A4 or SLC16A5 or ENSG00000281917
   Evidence: PMID 12739169

1024. HMR_6054
   (R)-3-hydroxybutanoate [cytosol] + 2-hydroxybutyrate [extracellular] <-> (R)-3-hydroxybutanoate [extracellular] + 2-hydroxybutyrate [cytosol]
   Genes: SLC16A8 or SLC16A6 or SLC16A7 or SLC16A3 or SLC16A1 or SLC16A4 or SLC16A5 or ENSG00000281917
   Evidence: PMID 12739169

1025. HMR_5018
   (R)-3-hydroxybutanoate [extracellular] + H+ [extracellular] -> (R)-3-hydroxybutanoate [cytosol] + H+ [cytosol]
   Genes: SLC16A8 or SLC16A6 or SLC16A7 or SLC16A3 or SLC16A1 or SLC16A4 or SLC16A5 or ENSG00000281917
   Evidence: PMID 12739169, 18305372

1026. HMR_6021
   (R)-3-hydroxybutanoate [cytosol] + pyruvate [extracellular] <-> (R)-3-hydroxybutanoate [extracellular] + pyruvate [cytosol]
   Genes: SLC16A8 or SLC16A6 or SLC16A7 or SLC16A3 or SLC16A1 or SLC16A4 or SLC16A5 or ENSG00000281917
   Evidence: PMID 12739169

1027. HMR_6029
   (R)-3-hydroxybutanoate [cytosol] + AKG [extracellular] <-> (R)-3-hydroxybutanoate [extracellular] + AKG [cytosol]
   Genes: SLC16A8 or SLC16A6 or SLC16A7 or SLC16A3 or SLC16A1 or SLC16A4 or SLC16A5 or ENSG00000281917
   Evidence: PMID 12739169

1028. HMR_6036
   (R)-3-hydroxybutanoate [cytosol] + acetate [extracellular] <-> (R)-3-hydroxybutanoate [extracellular] + acetate [cytosol]
   Genes: SLC16A8 or SLC16A6 or SLC16A7 or SLC16A3 or SLC16A1 or SLC16A4 or SLC16A5 or ENSG00000281917
   Evidence: PMID 12739169

1029. HMR_6041
   (R)-3-hydroxybutanoate [cytosol] + formate [extracellular] <-> (R)-3-hydroxybutanoate [extracellular] + formate [cytosol]
   Genes: SLC16A8 or SLC16A6 or SLC16A7 or SLC16A3 or SLC16A1 or SLC16A4 or SLC16A5 or ENSG00000281917
   Evidence: PMID 12739169

1030. HMR_6045
   (R)-3-hydroxybutanoate [cytosol] + propanoate [extracellular] <-> (R)-3-hydroxybutanoate [extracellular] + propanoate [cytosol]
   Genes: SLC16A8 or SLC16A6 or SLC16A7 or SLC16A3 or SLC16A1 or SLC16A4 or SLC16A5 or ENSG00000281917
   Evidence: PMID 12739169

1031. HMR_6047
   (R)-3-hydroxybutanoate [cytosol] + acetoacetate [extracellular] <-> (R)-3-hydroxybutanoate [extracellular] + acetoacetate [cytosol]
   Genes: SLC16A8 or SLC16A6 or SLC16A7 or SLC16A3 or SLC16A1 or SLC16A4 or SLC16A5 or ENSG00000281917
   Evidence: PMID 12739169

1032. HMR_6050
   (R)-3-hydroxybutanoate [cytosol] + L-lactate [extracellular] <-> (R)-3-hydroxybutanoate [extracellular] + L-lactate [cytosol]
   Genes: SLC16A8 or SLC16A6 or SLC16A7 or SLC16A3 or SLC16A1 or SLC16A4 or SLC16A5 or ENSG00000281917
   Evidence: PMID 12739169

1033. HMR_6052
   (R)-3-hydroxybutanoate [cytosol] + butyrate [extracellular] <-> (R)-3-hydroxybutanoate [extracellular] + butyrate [cytosol]
   Genes: SLC16A8 or SLC16A6 or SLC16A7 or SLC16A3 or SLC16A1 or SLC16A4 or SLC16A5 or ENSG00000281917
   Evidence: PMID 12739169

1034. HMR_6053
   (R)-3-hydroxybutanoate [cytosol] + retinoate [extracellular] <-> (R)-3-hydroxybutanoate [extracellular] + retinoate [cytosol]
   Genes: SLC16A8 or SLC16A6 or SLC16A7 or SLC16A3 or SLC16A1 or SLC16A4 or SLC16A5 or ENSG00000281917
   Evidence: PMID 12739169

1035. HMR_6005
   acetoacetate [cytosol] + retinoate [extracellular] <-> acetoacetate [extracellular] + retinoate [cytosol]
   Genes: SLC16A8 or SLC16A6 or SLC16A7 or SLC16A3 or SLC16A1 or SLC16A4 or SLC16A5 or ENSG00000281917
   Evidence: PMID 12739169

1036. HMR_4976
   acetoacetate [extracellular] + H+ [extracellular] -> acetoacetate [cytosol] + H+ [cytosol]
   Genes: SLC16A8 or SLC16A6 or SLC16A7 or SLC16A3 or SLC16A1 or SLC16A4 or SLC16A5 or ENSG00000281917
   Evidence: PMID 12107270, 12739169, 12829793, 17173541, 17245649, 18305372, 18375207, 8476015, 8557697, 9786900

1037. HMR_6000
   acetoacetate [cytosol] + pyruvate [extracellular] <-> acetoacetate [extracellular] + pyruvate [cytosol]
   Genes: SLC16A8 or SLC16A6 or SLC16A7 or SLC16A3 or SLC16A1 or SLC16A4 or SLC16A5 or ENSG00000281917
   Evidence: PMID 12739169

1038. HMR_6002
   acetoacetate [cytosol] + formate [extracellular] <-> acetoacetate [extracellular] + formate [cytosol]
   Genes: SLC16A8 or SLC16A6 or SLC16A7 or SLC16A3 or SLC16A1 or SLC16A4 or SLC16A5 or ENSG00000281917
   Evidence: PMID 12739169

1039. HMR_6003
   acetoacetate [cytosol] + propanoate [extracellular] <-> acetoacetate [extracellular] + propanoate [cytosol]
   Genes: SLC16A8 or SLC16A6 or SLC16A7 or SLC16A3 or SLC16A1 or SLC16A4 or SLC16A5 or ENSG00000281917
   Evidence: PMID 12739169

1040. HMR_6004
   acetoacetate [extracellular] + L-lactate [cytosol] <-> acetoacetate [cytosol] + L-lactate [extracellular]
   Genes: SLC16A8 or SLC16A6 or SLC16A7 or SLC16A3 or SLC16A1 or SLC16A4 or SLC16A5 or ENSG00000281917
   Evidence: PMID 12739169

1041. HMR_6025
   acetoacetate [extracellular] + AKG [cytosol] <-> acetoacetate [cytosol] + AKG [extracellular]
   Genes: SLC16A8 or SLC16A6 or SLC16A7 or SLC16A3 or SLC16A1 or SLC16A4 or SLC16A5 or ENSG00000281917
   Evidence: PMID 12739169

1042. HMR_6046
   acetoacetate [cytosol] + butyrate [extracellular] <-> acetoacetate [extracellular] + butyrate [cytosol]
   Genes: SLC16A8 or SLC16A6 or SLC16A7 or SLC16A3 or SLC16A1 or SLC16A4 or SLC16A5 or ENSG00000281917
   Evidence: PMID 12739169

1043. HMR_0155
   butyrate [extracellular] <-> butyrate [cytosol]
   Genes: SLC27A6 or FABP3 or SLC27A1 or CD36 or SLC27A3 or FABP2 or FABP1 or FABP7 or FABP5 or SLC27A4 or FABP6 or FABP4 or FABP12 or FABP9 or ENSG00000263163

1044. HMR_6019
   butyrate [cytosol] + pyruvate [extracellular] <-> butyrate [extracellular] + pyruvate [cytosol]
   Genes: SLC16A8 or SLC16A6 or SLC16A7 or SLC16A3 or SLC16A1 or SLC16A4 or SLC16A5 or ENSG00000281917
   Evidence: PMID 12739169

1045. HMR_6027
   AKG [cytosol] + butyrate [extracellular] <-> AKG [extracellular] + butyrate [cytosol]
   Genes: SLC16A8 or SLC16A6 or SLC16A7 or SLC16A3 or SLC16A1 or SLC16A4 or SLC16A5 or ENSG00000281917
   Evidence: PMID 12739169

1046. HMR_5992
   AKG [extracellular] + 3 Na+ [extracellular] -> AKG [cytosol] + 3 Na+ [cytosol]
   Genes: SLC13A3
   Evidence: PMID 12739168, 12915942

1047. HMR_6023
   AKG [cytosol] + formate [extracellular] <-> AKG [extracellular] + formate [cytosol]
   Genes: SLC16A8 or SLC16A6 or SLC16A7 or SLC16A3 or SLC16A1 or SLC16A4 or SLC16A5 or ENSG00000281917
   Evidence: PMID 12739169

1048. HMR_6024
   AKG [cytosol] + propanoate [extracellular] <-> AKG [extracellular] + propanoate [cytosol]
   Genes: SLC16A8 or SLC16A6 or SLC16A7 or SLC16A3 or SLC16A1 or SLC16A4 or SLC16A5 or ENSG00000281917
   Evidence: PMID 12739169

1049. HMR_6026
   AKG [cytosol] + L-lactate [extracellular] <-> AKG [extracellular] + L-lactate [cytosol]
   Genes: SLC16A8 or SLC16A6 or SLC16A7 or SLC16A3 or SLC16A1 or SLC16A4 or SLC16A5 or ENSG00000281917
   Evidence: PMID 12739169

1050. HMR_6028
   AKG [cytosol] + retinoate [extracellular] <-> AKG [extracellular] + retinoate [cytosol]
   Genes: SLC16A8 or SLC16A6 or SLC16A7 or SLC16A3 or SLC16A1 or SLC16A4 or SLC16A5 or ENSG00000281917
   Evidence: PMID 12739169

1051. HMR_6020
   pyruvate [cytosol] + retinoate [extracellular] <-> pyruvate [extracellular] + retinoate [cytosol]
   Genes: SLC16A8 or SLC16A6 or SLC16A7 or SLC16A3 or SLC16A1 or SLC16A4 or SLC16A5 or ENSG00000281917
   Evidence: PMID 12739169

1052. HMR_4928
   H+ [extracellular] + pyruvate [extracellular] -> H+ [cytosol] + pyruvate [cytosol]
   Genes: SLC16A8 or SLC16A6 or SLC16A7 or SLC16A3 or SLC16A1 or SLC16A4 or SLC16A5 or ENSG00000281917
   Evidence: PMID 12739169, 18305372

1053. HMR_6015
   acetate [cytosol] + pyruvate [extracellular] <-> acetate [extracellular] + pyruvate [cytosol]
   Genes: SLC16A8 or SLC16A6 or SLC16A7 or SLC16A3 or SLC16A1 or SLC16A4 or SLC16A5 or ENSG00000281917
   Evidence: PMID 12739169

1054. HMR_6031
   acetate [cytosol] + formate [extracellular] <-> acetate [extracellular] + formate [cytosol]
   Genes: SLC16A8 or SLC16A6 or SLC16A7 or SLC16A3 or SLC16A1 or SLC16A4 or SLC16A5 or ENSG00000281917
   Evidence: PMID 12739169

1055. HMR_6032
   acetate [cytosol] + propanoate [extracellular] <-> acetate [extracellular] + propanoate [cytosol]
   Genes: SLC16A8 or SLC16A6 or SLC16A7 or SLC16A3 or SLC16A1 or SLC16A4 or SLC16A5 or ENSG00000281917
   Evidence: PMID 12739169

1056. HMR_6033
   acetate [extracellular] + L-lactate [cytosol] <-> acetate [cytosol] + L-lactate [extracellular]
   Genes: SLC16A8 or SLC16A6 or SLC16A7 or SLC16A3 or SLC16A1 or SLC16A4 or SLC16A5 or ENSG00000281917
   Evidence: PMID 12739169

1057. HMR_6034
   acetate [cytosol] + butyrate [extracellular] <-> acetate [extracellular] + butyrate [cytosol]
   Genes: SLC16A8 or SLC16A6 or SLC16A7 or SLC16A3 or SLC16A1 or SLC16A4 or SLC16A5 or ENSG00000281917
   Evidence: PMID 12739169

1058. HMR_6035
   acetate [cytosol] + retinoate [extracellular] <-> acetate [extracellular] + retinoate [cytosol]
   Genes: SLC16A8 or SLC16A6 or SLC16A7 or SLC16A3 or SLC16A1 or SLC16A4 or SLC16A5 or ENSG00000281917
   Evidence: PMID 12739169

1059. HMR_6040
   formate [cytosol] + retinoate [extracellular] <-> formate [extracellular] + retinoate [cytosol]
   Genes: SLC16A8 or SLC16A6 or SLC16A7 or SLC16A3 or SLC16A1 or SLC16A4 or SLC16A5 or ENSG00000281917
   Evidence: PMID 12739169

1060. HMR_6016
   formate [cytosol] + pyruvate [extracellular] <-> formate [extracellular] + pyruvate [cytosol]
   Genes: SLC16A8 or SLC16A6 or SLC16A7 or SLC16A3 or SLC16A1 or SLC16A4 or SLC16A5 or ENSG00000281917
   Evidence: PMID 12739169

1061. HMR_6037
   formate [cytosol] + propanoate [extracellular] <-> formate [extracellular] + propanoate [cytosol]
   Genes: SLC16A8 or SLC16A6 or SLC16A7 or SLC16A3 or SLC16A1 or SLC16A4 or SLC16A5 or ENSG00000281917
   Evidence: PMID 12739169

1062. HMR_6038
   formate [extracellular] + L-lactate [cytosol] <-> formate [cytosol] + L-lactate [extracellular]
   Genes: SLC16A8 or SLC16A6 or SLC16A7 or SLC16A3 or SLC16A1 or SLC16A4 or SLC16A5 or ENSG00000281917
   Evidence: PMID 12739169

1063. HMR_6039
   butyrate [cytosol] + formate [extracellular] <-> butyrate [extracellular] + formate [cytosol]
   Genes: SLC16A8 or SLC16A6 or SLC16A7 or SLC16A3 or SLC16A1 or SLC16A4 or SLC16A5 or ENSG00000281917
   Evidence: PMID 12739169

1064. HMR_6043
   butyrate [cytosol] + propanoate [extracellular] <-> butyrate [extracellular] + propanoate [cytosol]
   Genes: SLC16A8 or SLC16A6 or SLC16A7 or SLC16A3 or SLC16A1 or SLC16A4 or SLC16A5 or ENSG00000281917
   Evidence: PMID 12739169

1065. HMR_6048
   butyrate [extracellular] + L-lactate [cytosol] <-> butyrate [cytosol] + L-lactate [extracellular]
   Genes: SLC16A8 or SLC16A6 or SLC16A7 or SLC16A3 or SLC16A1 or SLC16A4 or SLC16A5 or ENSG00000281917
   Evidence: PMID 12739169

1066. HMR_6051
   butyrate [cytosol] + retinoate [extracellular] <-> butyrate [extracellular] + retinoate [cytosol]
   Genes: SLC16A8 or SLC16A6 or SLC16A7 or SLC16A3 or SLC16A1 or SLC16A4 or SLC16A5 or ENSG00000281917
   Evidence: PMID 12739169

1067. Butyrate Transport via Proton Symport, Reversible
   butyrate [extracellular] + H+ [extracellular] <-> butyrate [cytosol] + H+ [cytosol]
   Genes: SLC16A1 or ENSG00000281917
   Evidence: PMID 10510291, 11827462, 12739169, 7835905, 8476015, 9508842, 9649795, 9824713

1068. Butyrate Mitochondrial Transport via Proton Symport, Reversible
   butyrate [cytosol] + H+ [cytosol] <-> H+ [mitochondria] + butyrate [mitochondria]
   Genes: SLC16A1 or ENSG00000281917

1069. HMR_6044
   propanoate [cytosol] + retinoate [extracellular] <-> propanoate [extracellular] + retinoate [cytosol]
   Genes: SLC16A8 or SLC16A6 or SLC16A7 or SLC16A3 or SLC16A1 or SLC16A4 or SLC16A5 or ENSG00000281917
   Evidence: PMID 12739169

1070. HMR_6017
   propanoate [cytosol] + pyruvate [extracellular] <-> propanoate [extracellular] + pyruvate [cytosol]
   Genes: SLC16A8 or SLC16A6 or SLC16A7 or SLC16A3 or SLC16A1 or SLC16A4 or SLC16A5 or ENSG00000281917
   Evidence: PMID 12739169

1071. HMR_6042
   L-lactate [cytosol] + propanoate [extracellular] <-> L-lactate [extracellular] + propanoate [cytosol]
   Genes: SLC16A8 or SLC16A6 or SLC16A7 or SLC16A3 or SLC16A1 or SLC16A4 or SLC16A5 or ENSG00000281917
   Evidence: PMID 12739169

1072. HMR_5998
   H+ [extracellular] + L-lactate [extracellular] -> H+ [cytosol] + L-lactate [cytosol]
   Genes: SLC16A8 or SLC16A6 or SLC16A7 or SLC16A3 or SLC16A1 or SLC16A4 or SLC16A5 or ENSG00000281917
   Evidence: PMID 12739169, 18305372

1073. HMR_6018
   L-lactate [cytosol] + pyruvate [extracellular] <-> L-lactate [extracellular] + pyruvate [cytosol]
   Genes: SLC16A8 or SLC16A6 or SLC16A7 or SLC16A3 or SLC16A1 or SLC16A4 or SLC16A5 or ENSG00000281917
   Evidence: PMID 12739169

1074. HMR_6049
   L-lactate [cytosol] + retinoate [extracellular] <-> L-lactate [extracellular] + retinoate [cytosol]
   Genes: SLC16A8 or SLC16A6 or SLC16A7 or SLC16A3 or SLC16A1 or SLC16A4 or SLC16A5 or ENSG00000281917
   Evidence: PMID 12739169

1075. HMR_4926
   H+ [cytosol] + pyruvate [cytosol] -> H+ [mitochondria] + pyruvate [mitochondria]
   Genes: MPC1 or MPC2 or MPC1L
   Evidence: PMID 12739169, 18305372

1076. HMR_4930
   H+ [cytosol] + pyruvate [cytosol] <-> H+ [peroxisome] + pyruvate [peroxisome]
   Genes: SLC16A8 or SLC16A6 or SLC16A7 or SLC16A3 or SLC16A1 or SLC16A4 or SLC16A5 or ENSG00000281917
   Evidence: PMID 12739169, 18305372

1077. HMR_5411
   H+ [cytosol] + L-lactate [cytosol] <-> H+ [mitochondria] + L-lactate [mitochondria]
   Genes: SLC16A1 or ENSG00000281917
   Evidence: PMID 12811560, 18305372

1078. HMR_3007
   H+ [cytosol] + L-lactate [cytosol] <-> H+ [peroxisome] + L-lactate [peroxisome]
   Genes: SLC16A1 or ENSG00000281917
   Evidence: PMID 12739169, 18305372

1079. Transport of L-Lactate via Diffusion, Mitochondrial, EC 2.3.1.21
   L-lactate [cytosol] -> L-lactate [mitochondria]
   Genes: AQP9
   Evidence: PMID 12096044, 16126913, 9733774

1080. HMR_8670
   2 chloride [extracellular] + formate [cytosol] -> 2 chloride [cytosol] + formate [extracellular]
   Genes: SLC26A6

1081. HMR_4944
   formate [cytosol] <-> formate [mitochondria]
   Genes: SLC19A1
   Evidence: PMID 11300510, 16171773, 18288723, 3768436, 911815

1082. HMR_4942
   formate [cytosol] <-> formate [endoplasmic reticulum]
   Genes: SLC19A1
   Evidence: PMID 11300510, 16171773, 18288723, 3768436, 911815

1083. HMR_5292
   acetate [cytosol] <-> acetate [mitochondria]
   Genes: SLC16A12 or SLC16A9 or SLC16A13
   Evidence: PMID 11004451, 911815

1084. HMR_8496
   acetate [cytosol] <-> acetate [Golgi apparatus]
   Genes: SLC16A12 or SLC16A9 or SLC16A13

1085. HMR 9623
   AKG [cytosol] + dehydroepiandrosterone sulfate [extracellular] -> AKG [extracellular] + dehydroepiandrosterone sulfate [cytosol]
   Genes: SLC22A7 or SLC22A11

1086. HMR 9624
   AKG [cytosol] + estrone 3-sulfate [extracellular] -> AKG [extracellular] + estrone 3-sulfate [cytosol]
   Genes: SLC22A7 or SLC22A11

1087. HMR_6330
   AKG [cytosol] + Pi [mitochondria] <-> AKG [mitochondria] + Pi [cytosol]
   Genes: SLC25A10
   Evidence: PMID 14598172, 10585886, 4424886, 4441366, 5099217, 8329439

1088. HMR_6289
   AKG [mitochondria] + H+ [cytosol] + isocitrate [cytosol] -> AKG [cytosol] + H+ [mitochondria] + isocitrate [mitochondria]
   Genes: SLC25A1
   Evidence: PMID 14598172

1089. HMR_6391
   AKG [cytosol] + GSH [mitochondria] <-> AKG [mitochondria] + GSH [cytosol]
   Genes: SLC25A11
   Evidence: PMID 15845418

1090. HMR_6293
   AKG [mitochondria] + cis-aconitate [cytosol] + H+ [cytosol] -> AKG [cytosol] + cis-aconitate [mitochondria] + H+ [mitochondria]
   Genes: SLC25A1
   Evidence: PMID 14598172

1091. HMR_0713
   AKG [cytosol] + isocitrate [peroxisome] -> AKG [peroxisome] + isocitrate [cytosol]
   Genes: HIF1A
   Evidence: PMID 16919238, 14598172, 18406340, 8132483, 17173541

1092. HMR_4972
   citrate [cytosol] + isocitrate [mitochondria] <-> citrate [mitochondria] + isocitrate [cytosol]
   Genes: SLC25A1
   Evidence: PMID 14598172

1093. HMR 4964
   citrate [mitochondria] + H+ [mitochondria] + malate [cytosol] -> citrate [cytosol] + H+ [cytosol] + malate [mitochondria]
   Genes: SLC25A1
   Evidence: PMID 14598172, 18406340, 8132483, 16919238, 17173541

1094. HMR_4971
   citrate [mitochondria] + PEP [cytosol] <-> citrate [cytosol] + PEP [mitochondria]
   Genes: SLC25A1
   Evidence: PMID 14598172

1095. HMR_6276
   cis-aconitate [cytosol] + citrate [mitochondria] <-> cis-aconitate [mitochondria] + citrate [cytosol]
   Genes: SLC25A1
   Evidence: PMID 14598172

1096. HMR_6277
   cis-aconitate [cytosol] + isocitrate [mitochondria] <-> cis-aconitate [mitochondria] + isocitrate [cytosol]
   Genes: SLC25A1
   Evidence: PMID 14598172

1097. HMR_6298
   cis-aconitate [mitochondria] + PEP [cytosol] <-> cis-aconitate [cytosol] + PEP [mitochondria]
   Genes: SLC25A1
   Evidence: PMID 14598172

1098. HMR_6294
   cis-aconitate [cytosol] + H+ [cytosol] + succinate [mitochondria] -> cis-aconitate [mitochondria] + H+ [mitochondria] + succinate [cytosol]
   Genes: SLC25A1
   Evidence: PMID 14598172

1099. Mitochondrial Carrier (Mc) Tcdb:2.A.29.7.2
   AKG [cytosol] + cis-aconitate [mitochondria] <-> AKG [mitochondria] + cis-aconitate [cytosol]
   Genes: SLC25A1
   Evidence: PMID 14598172, 16919238, 17173541, 18406340, 8132483

1100. Mitochondrial Carrier (Mc) Tcdb:2.A.29.7.2
   AKG [cytosol] + isocitrate [mitochondria] <-> AKG [mitochondria] + isocitrate [cytosol]
   Genes: SLC25A1
   Evidence: PMID 14598172, 16919238, 17173541, 18406340, 8132483

1101. Mitochondrial Carrier (Mc) Tcdb:2.A.29.7.2
   AKG [cytosol] + citrate [mitochondria] <-> AKG [mitochondria] + citrate [cytosol]
   Genes: SLC25A1
   Evidence: PMID 14598172, 16919238, 17173541, 18406340, 8132483

1102. HMR_6287
   citrate [cytosol] + H+ [cytosol] + succinate [mitochondria] -> citrate [mitochondria] + H+ [mitochondria] + succinate [cytosol]
   Genes: SLC25A1
   Evidence: PMID 14598172

1103. Citrate Transport, Mitochondrial, EC 4.2.1.56
   citrate [cytosol] + malate [mitochondria] <-> citrate [mitochondria] + malate [cytosol]
   Genes: SLC25A1
   Evidence: PMID 14598172

1104. Mitochondrial Carrier (Mc) Tcdb:2.A.29.7.2
   citrate [cytosol] + succinate [mitochondria] <-> citrate [mitochondria] + succinate [cytosol]
   Genes: SLC25A1
   Evidence: PMID 14598172, 16919238, 17173541, 18406340, 8132483

1105. Mitochondrial Carrier (Mc) Tcdb:2.A.29.7.2
   citrate [mitochondria] + oxalate [cytosol] <-> citrate [cytosol] + oxalate [mitochondria]
   Genes: SLC25A1
   Evidence: PMID 14598172, 16919238, 17173541, 18406340, 8132483

1106. HMR_6288
   citrate [cytosol] + H+ [cytosol] + oxalate [mitochondria] -> citrate [mitochondria] + H+ [mitochondria] + oxalate [cytosol]
   Genes: SLC25A1
   Evidence: PMID 14598172

1107. HMR_6331
   oxalate [mitochondria] + Pi [cytosol] <-> oxalate [cytosol] + Pi [mitochondria]
   Genes: SLC25A10
   Evidence: PMID 14598172, 10585886, 4424886, 4441366, 5099217, 8329439

1108. Mitochondrial Carrier (Mc) Tcdb:2.A.29.7.2
   isocitrate [mitochondria] + oxalate [cytosol] <-> isocitrate [cytosol] + oxalate [mitochondria]
   Genes: SLC25A1
   Evidence: PMID 14598172, 16919238, 17173541, 18406340, 8132483

1109. HMR_6290
   H+ [cytosol] + isocitrate [cytosol] + succinate [mitochondria] -> H+ [mitochondria] + isocitrate [mitochondria] + succinate [cytosol]
   Genes: SLC25A1
   Evidence: PMID 14598172

1110. HMR_6297
   isocitrate [mitochondria] + PEP [cytosol] <-> isocitrate [cytosol] + PEP [mitochondria]
   Genes: SLC25A1
   Evidence: PMID 14598172

1111. HMR_6291
   H+ [cytosol] + isocitrate [cytosol] + malate [mitochondria] -> H+ [mitochondria] + isocitrate [mitochondria] + malate [cytosol]
   Genes: SLC25A1
   Evidence: PMID 14598172

1112. Mitochondrial Carrier (Mc) Tcdb:2.A.29.7.2
   isocitrate [mitochondria] + malate [cytosol] <-> isocitrate [cytosol] + malate [mitochondria]
   Genes: SLC25A1
   Evidence: PMID 14598172, 16919238, 17173541, 18406340, 8132483

1113. HMR_6292
   H+ [cytosol] + isocitrate [cytosol] + oxalate [mitochondria] -> H+ [mitochondria] + isocitrate [mitochondria] + oxalate [cytosol]
   Genes: SLC25A1
   Evidence: PMID 14598172

1114. Mitochondrial Carrier (Mc) Tcdb:2.A.29.7.2
   isocitrate [mitochondria] + succinate [cytosol] <-> isocitrate [cytosol] + succinate [mitochondria]
   Genes: SLC25A1
   Evidence: PMID 14598172, 16919238, 17173541, 18406340, 8132483

1115. HMR_6986
   isocitrate [cytosol] <-> isocitrate [peroxisome]

1116. HMR_4854
   fumarate [cytosol] + succinate [mitochondria] <-> fumarate [mitochondria] + succinate [cytosol]
   Genes: SLC25A10
   Evidence: PMID 14598172, 17173541, 18406340, 10585886, 4424886, 4441366, 5099217, 8329439

1117. HMR_3971
   fumarate [mitochondria] + Pi [cytosol] <-> fumarate [cytosol] + Pi [mitochondria]
   Genes: SLC25A10

1118. HMR_4855
   fumarate [cytosol] + malate [mitochondria] <-> fumarate [mitochondria] + malate [cytosol]
   Genes: SLC25A11
   Evidence: PMID 14598172, 17173541, 18406340, 10585886, 4424886, 4441366, 5099217, 8329439

1119. HMR_6521
   fumarate [cytosol] + thiosulfate [mitochondria] <-> fumarate [mitochondria] + thiosulfate [cytosol]
   Genes: SLC25A10

1120. HMR_8741
   fumarate [cytosol] + sulfite [mitochondria] <-> fumarate [mitochondria] + sulfite [cytosol]
   Genes: SLC25A10

1121. HMR_8742
   fumarate [cytosol] + sulfate [mitochondria] <-> fumarate [mitochondria] + sulfate [cytosol]
   Genes: SLC25A10

1122. HMR_4867
   malate [cytosol] + sulfate [mitochondria] <-> malate [mitochondria] + sulfate [cytosol]
   Genes: SLC25A10
   Evidence: PMID 14598172, 10585886, 4424886, 4441366, 5099217, 8329439

1123. HMR_4865
   malate [mitochondria] + Pi [cytosol] <-> malate [cytosol] + Pi [mitochondria]
   Genes: SLC25A10
   Evidence: PMID 14598172, 10585886, 4424886, 4441366, 5099217, 8329439

1124. HMR_4868
   malate [cytosol] + sulfite [mitochondria] <-> malate [mitochondria] + sulfite [cytosol]
   Genes: SLC25A10
   Evidence: PMID 14598172, 10585886, 4424886, 4441366, 5099217, 8329439

1125. HMR_6295
   cis-aconitate [cytosol] + H+ [cytosol] + malate [mitochondria] -> cis-aconitate [mitochondria] + H+ [mitochondria] + malate [cytosol]
   Genes: SLC25A1
   Evidence: PMID 14598172

1126. Mitochondrial Carrier (Mc) Tcdb:2.A.29.7.2
   cis-aconitate [mitochondria] + succinate [cytosol] <-> cis-aconitate [cytosol] + succinate [mitochondria]
   Genes: SLC25A1
   Evidence: PMID 14598172, 16919238, 17173541, 18406340, 8132483

1127. HMR_6296
   cis-aconitate [cytosol] + H+ [cytosol] + oxalate [mitochondria] -> cis-aconitate [mitochondria] + H+ [mitochondria] + oxalate [cytosol]
   Genes: SLC25A1
   Evidence: PMID 14598172

1128. Mitochondrial Carrier (Mc) Tcdb:2.A.29.7.2
   cis-aconitate [mitochondria] + malate [cytosol] <-> cis-aconitate [cytosol] + malate [mitochondria]
   Genes: SLC25A1
   Evidence: PMID 14598172, 16919238, 17173541, 18406340, 8132483

1129. Mitochondrial Carrier (Mc) Tcdb:2.A.29.7.2
   cis-aconitate [mitochondria] + oxalate [cytosol] <-> cis-aconitate [cytosol] + oxalate [mitochondria]
   Genes: SLC25A1
   Evidence: PMID 14598172, 16919238, 17173541, 18406340, 8132483

1130. HMR_6522
   malate [cytosol] + thiosulfate [mitochondria] <-> malate [mitochondria] + thiosulfate [cytosol]
   Genes: SLC25A10

1131. HMR_4862
   Pi [cytosol] + succinate [mitochondria] <-> Pi [mitochondria] + succinate [cytosol]
   Genes: SLC25A10
   Evidence: PMID 14598172, 10585886, 4424886, 4441366, 5099217, 8329439

1132. HMR_4864
   succinate [cytosol] + sulfite [mitochondria] <-> succinate [mitochondria] + sulfite [cytosol]
   Genes: SLC25A10
   Evidence: PMID 14598172, 10585886, 4424886, 4441366, 5099217, 8329439

1133. HMR_4184, EC 1.8.2.1
   2 ferricytochrome C [mitochondria] + H2O [cytosol] + sulfite [cytosol] -> 2 ferrocytochrome C [mitochondria] + 2 H+ [cytosol] + sulfate [cytosol]
   Genes: SUOX
   Evidence: PMID 17459792

1134. HMR_4871
   malonate [cytosol] + sulfate [mitochondria] <-> malonate [mitochondria] + sulfate [cytosol]
   Genes: SLC25A10
   Evidence: PMID 14598172, 10585886, 4424886, 4441366, 5099217, 8329439

1135. HMR_4870
   malonate [mitochondria] + Pi [cytosol] <-> malonate [cytosol] + Pi [mitochondria]
   Genes: SLC25A10
   Evidence: PMID 14598172, 10585886, 4424886, 4441366, 5099217, 8329439

1136. HMR_4872
   malonate [cytosol] + sulfite [mitochondria] <-> malonate [mitochondria] + sulfite [cytosol]
   Genes: SLC25A10
   Evidence: PMID 14598172, 10585886, 4424886, 4441366, 5099217, 8329439

1137. HMR_5442
   ATP [cytosol] + GSH [cytosol] + H2O [cytosol] -> ADP [cytosol] + GSH [extracellular] + Pi [cytosol]
   Genes: ABCC5

1138. HMR_4940
   GSH [cytosol] + Pi [mitochondria] <-> GSH [mitochondria] + Pi [cytosol]
   Genes: SLC25A10
   Evidence: PMID 15845418, 16600197, 9639574

1139. HMR_1035
   GSH [cytosol] <-> GSH [endoplasmic reticulum]

1140. ATP-Binding Cassette (ABC) Tcdb:3.A.1.208.15, EC 2.3.1.86
   ATP [cytosol] + GSH [cytosol] + H2O [cytosol] -> ADP [cytosol] + GSH [extracellular] + H+ [cytosol] + Pi [cytosol]
   Genes: ABCC5
   Evidence: PMID 16858612

1141. HMR_4977
   acetoacetate [cytosol] + H+ [cytosol] -> acetoacetate [mitochondria] + H+ [mitochondria]
   Genes: SLC16A1 or ENSG00000281917
   Evidence: PMID 12739169, 18305372

1142. HMR_5016
   (R)-3-hydroxybutanoate [cytosol] + H+ [cytosol] -> (R)-3-hydroxybutanoate [mitochondria] + H+ [mitochondria]
   Genes: SLC16A1 or ENSG00000281917
   Evidence: PMID 12739169, 18305372

1143. HMR_8075
   2-hydroxybutyrate [extracellular] + H+ [extracellular] -> 2-hydroxybutyrate [cytosol] + H+ [cytosol]
   Genes: SLC16A7 or SLC16A3 or SLC16A1 or ENSG00000281917

1144. HMR_6532
   2 chloride [extracellular] + HCO3- [cytosol] -> 2 chloride [cytosol] + HCO3- [extracellular]
   Genes: SLC4A8 or SLC4A10 or SLC26A6

1145. HMR_6533
   2 chloride [extracellular] + hydroxide [cytosol] -> 2 chloride [cytosol] + hydroxide [extracellular]
   Genes: SLC26A6

1146. HMR_7682
   5-formyl-THF [cytosol] + hydroxide [extracellular] <-> 5-formyl-THF [extracellular] + hydroxide [cytosol]
   Genes: SLC19A1
   Evidence: PMID 9602167

1147. 5-Formyltetrahydrofolate Transport via Anion Exchange
   5-formyl-THF [extracellular] + H2O [cytosol] <-> 5-formyl-THF [cytosol] + H2O [extracellular]
   Genes: SLC19A1
   Evidence: PMID 11375437, 14770311

1148. HMR_7683
   5-methyl-THF [cytosol] + hydroxide [extracellular] <-> 5-methyl-THF [extracellular] + hydroxide [cytosol]
   Genes: SLC19A1
   Evidence: PMID 9602167

1149. 5-Methyltetrahydrofolate Transport via Anion Exchange
   5-methyl-THF [extracellular] + H2O [cytosol] <-> 5-methyl-THF [cytosol] + H2O [extracellular]
   Genes: SLC19A1
   Evidence: PMID 11375437, 14770311

1150. HMR_7685
   hydroxide [extracellular] + THF [cytosol] <-> hydroxide [cytosol] + THF [extracellular]
   Genes: SLC19A1
   Evidence: PMID 9602167

1151. HMR_7686
   hydroxide [cytosol] + thiamin-P [extracellular] <-> hydroxide [extracellular] + thiamin-P [cytosol]
   Genes: SLC19A1
   Evidence: PMID 9602167

1152. HMR_7687
   3 hydroxide [extracellular] + thiamin-PPP [cytosol] -> 3 hydroxide [cytosol] + thiamin-PPP [extracellular]
   Genes: SLC19A1
   Evidence: PMID 9602167

1153. Hydroxyprogesterone Transport, Antiport
   20alpha-hydroxy-4-pregnen-3-one [extracellular] + hydroxide [cytosol] <-> 20alpha-hydroxy-4-pregnen-3-one [cytosol] + hydroxide [extracellular]
   Genes: SLC19A1
   Evidence: PMID 17687501

1154. Transport of Trans-4-Coumarate, Extracellular
   4-coumarate [cytosol] + hydroxide [extracellular] <-> hydroxide [cytosol] + 4-coumarate [extracellular]
   Genes: SLC22A11
   Evidence: PMID 21538853, 17229912

1155. Transport by Rfc into Extracellular Space
   hydroxide [cytosol] + 5,10-methylene-THF [extracellular] <-> 5,10-methylene-THF [cytosol] + hydroxide [extracellular]
   Genes: SLC19A1
   Evidence: PMID 12852262

1156. Transport by ABCa11 into Extracellular Space
   5,10-methylene-THF [cytosol] + ATP [cytosol] + H2O [cytosol] -> ADP [cytosol] + H+ [cytosol] + Pi [cytosol] + 5,10-methylene-THF [extracellular]
   Genes: ABCB4 or ABCC2 or ABCC1 or ABCC5 or ABCG2 or ABCC11 or ABCC4 or ENSG00000278183
   Evidence: PMID 21568705

1157. Transport by Pcet into Extracellular Space
   H+ [extracellular] + 5,10-methylene-THF [extracellular] -> 5,10-methylene-THF [cytosol] + H+ [cytosol]
   Genes: SLC46A1
   Evidence: PMID 24653705, 23609145

1158. HMR_3950
   5,10-methylene-THF [cytosol] <-> 5,10-methylene-THF [mitochondria]

1159. Transport by Folr into Extracellular Space, EC 3.6.3.44
   5,10-methylene-THF [extracellular] -> 5,10-methylene-THF [cytosol]
   Genes: FOLR1 or FOLR3 or FOLR2
   Evidence: PMID 21568705

1160. Thiamine Monophosphate Transport in via Anion Antiport
   H2O [cytosol] + thiamin-P [extracellular] <-> H2O [extracellular] + thiamin-P [cytosol]
   Genes: SLC19A1
   Evidence: PMID 10542220, 14770311

1161. Tetrahydrofolate Transport via Anion Antiport
   H2O [cytosol] + THF [extracellular] <-> H2O [extracellular] + THF [cytosol]
   Genes: SLC19A1
   Evidence: PMID 11375437, 14770311

1162. HMR_6534
   chloride [extracellular] + 2 HCO3- [cytosol] -> chloride [cytosol] + 2 HCO3- [extracellular]
   Genes: SLC26A8 or SLC26A7 or SLC26A2 or SLC26A9

1163. HMR_9601
   beta-alanine [extracellular] + chloride [extracellular] + 2 Na+ [extracellular] -> beta-alanine [cytosol] + chloride [cytosol] + 2 Na+ [cytosol]
   Genes: SLC6A6 or SLC6A9 or SLC6A14

1164. HMR 9602
   beta-alanine [extracellular] + 2 chloride [extracellular] + 3 Na+ [extracellular] -> beta-alanine [cytosol] + 2 chloride [cytosol] + 3 Na+ [cytosol]
   Genes: SLC6A12

1165. HMR 9603
   betaine [extracellular] + 2 chloride [extracellular] + 3 Na+ [extracellular] -> betaine [cytosol] + 2 chloride [cytosol] + 3 Na+ [cytosol]
   Genes: SLC6A12

1166. HMR 9604
   4-aminobutyrate [extracellular] + 2 chloride [extracellular] + 3 Na+ [extracellular] -> 4-aminobutyrate [cytosol] + 2 chloride [cytosol] + 3 Na+ [cytosol]
   Genes: SLC6A12

1167. HMR 9613
   4-aminobutyrate [extracellular] + chloride [extracellular] + 2 Na+ [extracellular] -> 4-aminobutyrate [cytosol] + chloride [cytosol] + 2 Na+ [cytosol]
   Genes: SLC6A13 or SLC6A11 or SLC6A1

1168. Chloride Transport via Hydroxide Antiport (2:1), EC 2.7.3.2
   2 chloride [extracellular] + H2O [cytosol] -> 2 chloride [cytosol] + H2O [extracellular]
   Genes: SLC26A6
   Evidence: PMID 12759755

1169. Neurotransmitter:Sodium Symporter (Nss) Tcdb:2.A.22.3.3, EC 2.3.1.86
   chloride [extracellular] + Na+ [extracellular] + taurine [extracellular] -> chloride [cytosol] + Na+ [cytosol] + taurine [cytosol]
   Genes: SLC6A6
   Evidence: PMID 12719981

1170. HMR_9590
   2 H+ [extracellular] + sulfate [extracellular] -> 2 H+ [cytosol] + sulfate [cytosol]
   Genes: SLC26A1 or SLC26A2

1171. HMR_5432
   HCO3- [cytosol] + Na+ [cytosol] -> HCO3- [extracellular] + Na+ [extracellular]
   Genes: SLC4A7

1172. HMR_5448
   HCO3- [cytosol] + 2 Na+ [cytosol] -> HCO3- [extracellular] + 2 Na+ [extracellular]
   Genes: SLC4A4 or SLC4A5
   Evidence: PMID 14722772

1173. HMR_6096
   HCO3- [cytosol] + thyroxine [extracellular] -> HCO3- [extracellular] + thyroxine [cytosol]
   Genes: SLCO1A2 or SLCO4A1 or SLCO1B1 or SLCO1C1

1174. HMR_6055
   thyroxine [cytosol] <-> thyroxine [extracellular]
   Genes: SLCO4A1 or SLCO1B1 or SLCO1C1 or SLC16A2 or SLCO3A1
   Evidence: PMID 12883891, 12856180, 11023036, 1554704, 18021224, 4553030, 793184, 8725559, 8781017, 12739169

1175. HMR_6098
   HCO3- [cytosol] + triiodothyronine [extracellular] -> HCO3- [extracellular] + triiodothyronine [cytosol]
   Genes: SLCO1A2 or SLCO4A1 or SLCO1B3 or SLCO1B1 or SLCO1C1

1176. HMR_6056
   triiodothyronine [cytosol] <-> triiodothyronine [extracellular]
   Genes: SLC16A2
   Evidence: PMID 12883891, 12856180, 11023036, 1554704, 18021224, 4553030, 793184, 8725559, 8781017, 12739169

1177. HMR_6797
   triiodothyronine [cytosol] <-> triiodothyronine [endoplasmic reticulum]

1178. HMR_6101
   HCO3- [cytosol] + prostaglandin E2 [extracellular] -> HCO3- [extracellular] + prostaglandin E2 [cytosol]
   Genes: SLCO1A2 or SLCO4A1 or SLCO2A1 or SLCO3A1

1179. HMR_8935
   ATP [cytosol] + H2O [cytosol] + prostaglandin E2 [cytosol] -> ADP [cytosol] + Pi [cytosol] + prostaglandin E2 [extracellular]
   Genes: ABCC4

1180. HMR_6246
   prostaglandin E2 [extracellular] -> prostaglandin E2 [cytosol]
   Genes: SLC22A2 or SLC22A3 or SLCO2A1 or SLC22A1 or SLCO3A1
   Evidence: PMID 12883891, 12856180, 11023036, 1554704, 18021224, 4553030, 793184, 8725559, 8781017, 12739169

1181. Prostaglandine E2 Transport (ATP-Dependent)
   ATP [cytosol] + H2O [cytosol] + prostaglandin E2 [cytosol] -> ADP [cytosol] + H+ [cytosol] + Pi [cytosol] + prostaglandin E2 [extracellular]
   Genes: ABCC4
   Evidence: PMID 11447229, 12637526, 12835412

1182. HMR_7651
   estradiol-17beta 3-glucuronide [extracellular] + HCO3- [cytosol] -> estradiol-17beta 3-glucuronide [cytosol] + HCO3- [extracellular]
   Genes: SLCO1A2 or SLCO4A1 or SLCO1B3 or SLCO1B1 or SLCO1C1

1183. HMR_7650
   ATP [cytosol] + estradiol-17beta 3-glucuronide [cytosol] + H2O [cytosol] -> ADP [cytosol] + estradiol-17beta 3-glucuronide [extracellular] + Pi [cytosol]
   Genes: ABCC4